# Cardiolipin Biosynthesis CL(16:1(9Z)/18:1(9Z)/18:3(9Z,12Z,15Z)/20:0) (SMP0084126, PW085144)

Organism: Caenorhabditis elegans
Category: Metabolite Pathway / Metabolic

## Description
Cardiolipin (CL) is an important component of the inner mitochondrial membrane where it constitutes about 20% of the total lipid composition. It is essential for the optimal function of numerous enzymes that are involved in mitochondrial energy metabolism (Wikipedia). Cardiolipin biosynthesis occurs mainly in the mitochondria, but there also exists an alternative synthesis route for CDP-diacylglycerol that takes place in the endoplasmic reticulum. This second route may supplement this pathway. All membrane-localized enzymes are coloured dark green in the image. First, dihydroxyacetone phosphate (or glycerone phosphate) from glycolysis is used by the cytosolic enzyme glycerol-3-phosphate dehydrogenase [NAD(+)] to synthesize sn-glycerol 3-phosphate. Second, the mitochondrial outer membrane enzyme glycerol-3-phosphate acyltransferase esterifies an acyl-group to the sn-1 position of sn-glycerol 3-phosphate to form 1-acyl-sn-glycerol 3-phosphate (lysophosphatidic acid or LPA). Third, the enzyme 1-acyl-sn-glycerol-3-phosphate acyltransferase converts LPA into phosphatidic acid (PA or 1,2-diacyl-sn-glycerol 3-phosphate) by esterifying an acyl-group to the sn-2 position of the glycerol backbone. PA is then transferred to the inner mitochondrial membrane to continue cardiolipin synthesis. Fourth, magnesium-dependent phosphatidate cytidylyltransferase catalyzes the conversion of PA into CDP-diacylglycerol. Fifth, CDP-diacylglycerol--glycerol-3-phosphate 3-phosphatidyltransferase synthesizes phosphatidylglycerophosphate (PGP). Sixth, phosphatidylglycerophosphatase and protein-tyrosine phosphatase dephosphorylates PGP to form phosphatidylglycerol (PG). Last, cardiolipin synthase catalyzes the synthesis of cardiolipin by transferring a phosphatidyl group from a second CDP-diacylglycerol to PG.

## Steps
1. NADH + Dihydroxyacetone phosphate + Hydrogen Ion => NAD + Glycerol 3-phosphate; enzyme: Glycerol-3-phosphate dehydrogenase [NAD(+)], cytoplasmic (gpdh-2)
2. Palmitoleyl-CoA + Glycerol 3-phosphate => Coenzyme A + LPA(16:1(9Z)/0:0); enzyme: Probable glycerol-3-phosphate acyltransferase, mitochondrial (acl-6)
3. LPA(16:1(9Z)/0:0) + Oleoyl-CoA => Coenzyme A + PA(16:1(9Z)/18:1(9Z)); enzyme: Putative 1-acyl-sn-glycerol-3-phosphate acyltransferase acl-1 (acl-1)
4. Transport: PA(16:1(9Z)/18:1(9Z)) [Mitochondrial Outer Membrane] => PA(16:1(9Z)/18:1(9Z)) [Mitochondrial Inner Membrane]
5. PA(16:1(9Z)/18:1(9Z)) + Cytidine triphosphate => Pyrophosphate + CDP-DG(16:1(9Z)/18:1(9Z)); enzyme: Phosphatidate cytidylyltransferase (cdgs-1); EC 2.7.7.41
6. Glycerol 3-phosphate + CDP-DG(16:1(9Z)/18:1(9Z)) => Cytidine monophosphate + PGP(16:1(9Z)/18:1(9Z)); enzyme: CDP-diacylglycerol--glycerol-3-phosphate 3-phosphatidyltransferase (pgs-1); EC 2.7.8.5
7. Water + PGP(16:1(9Z)/18:1(9Z)) => PG(16:1(9Z)/18:1(9Z)) + Phosphate; enzyme: Uncharacterized protein (F13D11.3)
8. PG(16:1(9Z)/18:1(9Z)) + CDP-DG(18:3(9Z,12Z,15Z)/20:0) => Cytidine monophosphate + CL(16:1(9Z)/18:1(9Z)/18:3(9Z,12Z,15Z)/20:0); enzyme: Probable cardiolipin synthase (CMP-forming) (crls-1)

## Linked pathways
Glycolysis via Dihydroxyacetone phosphate

## Proteins
Probable glycerol-3-phosphate dehydrogenase 2 (gpdh-2, P34517); Probable cardiolipin synthase (CMP-forming) (crls-1, O01916); Uncharacterized protein (F13D11.3, Q19388); CDP-diacylglycerol--glycerol-3-phosphate 3-phosphatidyltransferase (pgs-1, Q9BL79); Phosphatidate cytidylyltransferase (cdgs-1, P53439); Putative 1-acyl-sn-glycerol-3-phosphate acyltransferase acl-1 (acl-1, Q93841); Probable glycerol-3-phosphate acyltransferase, mitochondrial (acl-6, Q22949)

## Metabolites
CDP-DG(16:1(9Z)/18:1(9Z)); CDP-DG(18:3(9Z,12Z,15Z)/20:0); CL(16:1(9Z)/18:1(9Z)/18:3(9Z,12Z,15Z)/20:0); Coenzyme A; Cytidine monophosphate; Cytidine triphosphate; Dihydroxyacetone phosphate; Glycerol 3-phosphate; Hydrogen Ion; LPA(16:1(9Z)/0:0); NAD; NADH; Oleoyl-CoA; PA(16:1(9Z)/18:1(9Z)); PG(16:1(9Z)/18:1(9Z)); PGP(16:1(9Z)/18:1(9Z)); Palmitoleyl-CoA; Phosphate; Pyrophosphate; Water

## References
PMID 22409430, PMID 28978773, PMID 26121959, PMID 7906398, PMID 9851916, PMID 24449268